L-leucine biosynthesis in an organism or community that the file does not name
Subsystem of GCA_025147325.1 (dienerlab/2026_strain_course), a genome-scale metabolic model of an organism or community that the file does not name. It holds 11 reactions and 6 genes.

1. (2R,3S)-3-methylmalate:NAD+ oxidoreductase (rxn00735_c0), EC 1.1.1.85
   NAD + D-erythro-3-Methylmalate => CO2 + NADH + 2-Oxobutyrate  (cytosol)
   Genes: CP102262_1_3090

2. L-Leucine:2-oxoglutarate aminotransferase (rxn00806_c0), EC 2.6.1.42
   2-Oxoglutarate + L-Leucine <=> L-Glutamate + 4MOP  (cytosol)
   Genes: CP102262_1_1194

3. L-Valine:2-oxoglutarate aminotransferase (rxn00903_c0), EC 2.6.1.42
   2-Oxoglutarate + L-Valine <=> L-Glutamate + 3-Methyl-2-oxobutanoate  (cytosol)
   Genes: CP102262_1_1194

4. L-Isoleucine:2-oxoglutarate aminotransferase (rxn01575_c0), EC 2.6.1.42
   2-Oxoglutarate + L-Isoleucine <=> L-Glutamate + 3MOP  (cytosol)
   Genes: CP102262_1_1194

5. acetyl-CoA:3-methyl-2-oxobutanoate C-acetyltransferase (thioester-hydrolysing, carboxymethyl-forming) (rxn00902_c0), EC 2.3.3.13
   H2O + Acetyl-CoA + 3-Methyl-2-oxobutanoate => H+ + CoA + 2-Isopropylmalate  (cytosol)
   Genes: CP102262_1_3092 or CP102262_1_3095

6. 2-Isopropylmalate hydro-lyase (rxn02789_c0), EC 4.2.1.33
   2-Isopropylmalate <=> H2O + 2-Isopropylmaleate  (cytosol)
   Genes: CP102262_1_3093 and CP102262_1_3094

7. 3-Isopropylmalate hydro-lyase (rxn02811_c0), EC 4.2.1.33
   3-Isopropylmalate <=> H2O + 2-Isopropylmaleate  (cytosol)
   Genes: CP102262_1_3093 and CP102262_1_3094

8. 3-isopropylmalate dehydratase (rxn12193_c0), EC 4.2.1.33
   2-Isopropylmalate <=> 3-Isopropylmalate  (cytosol)
   Genes: CP102262_1_3093 and CP102262_1_3094

9. 3-Isopropylmalate:NAD+ oxidoreductase (rxn03062_c0), EC 1.1.1.85
   NAD + 3-Isopropylmalate <=> H+ + NADH + 2-isopropyl-3-oxosuccinate  (cytosol)
   Genes: CP102262_1_3090

10. 2-Oxo-4-methyl-3-carboxypentanoate decarboxylation (rxn01208_c0), EC 1.1.1.85
   H+ + 2-isopropyl-3-oxosuccinate => CO2 + 4MOP  (cytosol)

11. 3-isopropylmalate dehydrogenase (rxn11245_c0), EC 1.1.1.85
   NAD + 3-Isopropylmalate => CO2 + NADH + 4MOP  (cytosol)
   Genes: CP102262_1_3090